Carnobacterium_maltaromaticum_S39_bc39_testmultiplegenomes (TheMEMOLab/SalmonMicrobialGenomeAtlas_SMGA): Arginine and proline metabolism
Organism: Carnobacterium maltaromaticum
12 reactions and 19 genes.

1. acetylornithine transaminase, EC 2.6.1.11
   N(2)-acetyl-L-ornithine + 2-Oxoglutarate <-> 2-acetamido-5-oxopentanoate + L-glutamate  (cytosol)
   Genes: Carnobacterium_maltaromaticum_S39_bc39__testmultiplegenomes.RAST.CDS.2277

2. glutamate 5-kinase, EC 2.7.2.11
   ATP + L-glutamate -> ADP + L-Glutamate 5-phosphate  (cytosol)
   Genes: Carnobacterium_maltaromaticum_S39_bc39__testmultiplegenomes.RAST.CDS.4104

3. Glutamate-5-semialdehyde dehydrogenase, reversible
   L-Glutamate 5-phosphate + H+ + NADPH <-> L-Glutamate 5-semialdehyde + NADP+ + phosphate  (cytosol)
   Genes: Carnobacterium_maltaromaticum_S39_bc39__testmultiplegenomes.RAST.CDS.4105

4. ornithine transacetylase, EC 2.3.1.35
   N(2)-acetyl-L-ornithine + L-glutamate <-> N-acetyl-L-glutamate(2-) + Ornithine  (cytosol)
   Genes: Carnobacterium_maltaromaticum_S39_bc39__testmultiplegenomes.RAST.CDS.2273

5. acetylglutamate kinase, EC 2.7.2.8
   N-acetyl-L-glutamate(2-) + ATP -> N-acetyl-L-gamma-glutamyl phosphate(3-) + ADP  (cytosol)
   Genes: Carnobacterium_maltaromaticum_S39_bc39__testmultiplegenomes.RAST.CDS.2276 or Carnobacterium_maltaromaticum_S39_bc39__testmultiplegenomes.RAST.CDS.2275

6. Arginine deiminase
   L-arginine + H2O -> L-citrulline + Ammonium  (cytosol)
   Genes: Carnobacterium_maltaromaticum_S39_bc39__testmultiplegenomes.RAST.CDS.557 or Carnobacterium_maltaromaticum_S39_bc39__testmultiplegenomes.RAST.CDS.556 or Carnobacterium_maltaromaticum_S39_bc39__testmultiplegenomes.RAST.CDS.558

7. Carbamate kinase, EC 2.7.2.2
   ATP + CO2 + Ammonium <-> ADP + Carbamoyl phosphate + 2 H+  (cytosol)
   Genes: Carnobacterium_maltaromaticum_S39_bc39__testmultiplegenomes.RAST.CDS.562 or Carnobacterium_maltaromaticum_S39_bc39__testmultiplegenomes.RAST.CDS.2513

8. Creatinine iminohydrolase
   creatinine + H2O + H+ <-> N-Methylhydantoin + Ammonium  (cytosol)
   Genes: Carnobacterium_maltaromaticum_S39_bc39__testmultiplegenomes.RAST.CDS.2108 or Carnobacterium_maltaromaticum_S39_bc39__testmultiplegenomes.RAST.CDS.791 or Carnobacterium_maltaromaticum_S39_bc39__testmultiplegenomes.RAST.CDS.2109 or Carnobacterium_maltaromaticum_S39_bc39__testmultiplegenomes.RAST.CDS.2661

9. 2-dehydro-3-deoxy-phosphogluconate aldolase, EC 4.1.3.16, 4.1.3.42
   4-hydroxy-2-oxoglutarate(2-) <-> glyoxylate + Pyruvate  (cytosol)
   Genes: Carnobacterium_maltaromaticum_S39_bc39__testmultiplegenomes.RAST.CDS.2645 and Carnobacterium_maltaromaticum_S39_bc39__testmultiplegenomes.RAST.CDS.2645

10. methylthioadenosine nucleosidase, EC 3.2.2.16, 3.2.2.9
   5-Methylthioadenosine + H2O -> 5-Methylthio-D-ribose + Adenine  (cytosol)
   Genes: Carnobacterium_maltaromaticum_S39_bc39__testmultiplegenomes.RAST.CDS.1779 and Carnobacterium_maltaromaticum_S39_bc39__testmultiplegenomes.RAST.CDS.1779

11. L-ProlineNADP+ 5-oxidoreductase
   NADP+ + L-proline <-> 1-Pyrroline-5-carboxylate + 2 H+ + NADPH  (cytosol)
   Genes: Carnobacterium_maltaromaticum_S39_bc39__testmultiplegenomes.RAST.CDS.2052 or Carnobacterium_maltaromaticum_S39_bc39__testmultiplegenomes.RAST.CDS.4509

12. L-ProlineNAD+ 5-Oxidoreductase, EC 1.5.1.2, 1.5.99.8
   NAD+ + L-proline -> 1-Pyrroline-5-carboxylate + 2 H+ + NADH  (cytosol)
   Genes: Carnobacterium_maltaromaticum_S39_bc39__testmultiplegenomes.RAST.CDS.2052 or Carnobacterium_maltaromaticum_S39_bc39__testmultiplegenomes.RAST.CDS.4509

Genes: Carnobacterium_maltaromaticum_S39_bc39__testmultiplegenomes.RAST.CDS.2276, Carnobacterium_maltaromaticum_S39_bc39__testmultiplegenomes.RAST.CDS.2275, Carnobacterium_maltaromaticum_S39_bc39__testmultiplegenomes.RAST.CDS.2277, Carnobacterium_maltaromaticum_S39_bc39__testmultiplegenomes.RAST.CDS.557, Carnobacterium_maltaromaticum_S39_bc39__testmultiplegenomes.RAST.CDS.556, Carnobacterium_maltaromaticum_S39_bc39__testmultiplegenomes.RAST.CDS.558, Carnobacterium_maltaromaticum_S39_bc39__testmultiplegenomes.RAST.CDS.562, Carnobacterium_maltaromaticum_S39_bc39__testmultiplegenomes.RAST.CDS.2513, Carnobacterium_maltaromaticum_S39_bc39__testmultiplegenomes.RAST.CDS.2108, Carnobacterium_maltaromaticum_S39_bc39__testmultiplegenomes.RAST.CDS.791, Carnobacterium_maltaromaticum_S39_bc39__testmultiplegenomes.RAST.CDS.2109, Carnobacterium_maltaromaticum_S39_bc39__testmultiplegenomes.RAST.CDS.2661, Carnobacterium_maltaromaticum_S39_bc39__testmultiplegenomes.RAST.CDS.2645, Carnobacterium_maltaromaticum_S39_bc39__testmultiplegenomes.RAST.CDS.4105, Carnobacterium_maltaromaticum_S39_bc39__testmultiplegenomes.RAST.CDS.4104, Carnobacterium_maltaromaticum_S39_bc39__testmultiplegenomes.RAST.CDS.1779, Carnobacterium_maltaromaticum_S39_bc39__testmultiplegenomes.RAST.CDS.2273, Carnobacterium_maltaromaticum_S39_bc39__testmultiplegenomes.RAST.CDS.2052, Carnobacterium_maltaromaticum_S39_bc39__testmultiplegenomes.RAST.CDS.4509